KBase model GCF_000152825.2: Ubiquinone and other terpenoid-quinone biosynthesis
Organism: Parvularcula bermudensis HTCC2503
13 reactions and 10 genes.
The model file names no subsystems; reactions are grouped by the subsystem or pathway that their identifiers have in BiGG, VMH, KEGG or MetaCyc, so a group may be only a fragment of its pathway.

reaction | equation | compartment | EC | gene rule | PMID
rxn05034_c0: solanesyl-diphosphate:4-hydroxybenzoate nonaprenyltransferase | 4-Hydroxybenzoate + Solanesyl diphosphate <-> PPi + H+ + Nonaprenyl-4-hydroxybenzoate | cytosol | 2.5.1.39 | PB2503_RS01440 | -
rxn00527_c0: L-Tyrosine:2-oxoglutarate aminotransferase | 2-Oxoglutarate + L-Tyrosine <-> L-Glutamate + p-hydroxyphenylpyruvate | cytosol | 2.6.1.1, 2.6.1.5, 2.6.1.57 | (PB2503_RS07290 and PB2503_RS00310) or PB2503_RS07290 or PB2503_RS02335 | -
rxn03893_c0: all-trans-octaprenyl-diphosphate:4-hydroxybenzoate 3-octaprenyltransferase | 4-Hydroxybenzoate + Farnesylfarnesylgeraniol -> PPi + H+ + 3-Octaprenyl-4-hydroxybenzoate | cytosol | 2.5.1.-, 2.5.1.39 | PB2503_RS01440 | -
rxn03393_c0: 3-octaprenyl-4-hydroxybenzoate carboxy-lyase | H+ + 3-Octaprenyl-4-hydroxybenzoate -> CO2 + 2-Octaprenylphenol | cytosol | 4.1.1.- | PB2503_RS01715 or PB2503_RS11205 | -
rxn03394_c0: rxn03394 | NADPH + O2 + H+ + 2-Octaprenylphenol -> H2O + NADP + 2-Octaprenyl-6-hydroxyphenol | cytosol | 1.14.13.- | PB2503_RS04155 | -
rxn03395_c0: S-adenosyl-L-methionine:3-(all-trans-octaprenyl)benzene-1,2-diol 2-O-methyltransferase | S-Adenosyl-L-methionine + 2-Octaprenyl-6-hydroxyphenol <-> S-Adenosyl-homocysteine + H+ + 2-Octaprenyl-6-methoxyphenol | cytosol | 2.1.1.222 | PB2503_RS12230 | -
rxn11946_c0: 3-demethylubiquinone-9 3-o-methyltransferase | S-Adenosyl-L-methionine + 2-Octaprenyl-3-methyl-5-hydroxy-6-methoxy-1,4-benzoquinone <-> S-Adenosyl-homocysteine + H+ + Ubiquinone-8 | cytosol | 2.1.1.64 | PB2503_RS12230 | -
rxn03397_c0 | S-Adenosyl-L-methionine + 2-Octaprenyl-6-methoxy-1,4-benzoquinone -> S-Adenosyl-homocysteine + H+ + 2-Octaprenyl-3-methyl-6-methoxy-1,4-benzoquinone | cytosol | 2.1.1.201 | - | -
rxn04139_c0: 2-Octaprenyl-3-methyl-6-methoxy-1,4-benzoquinone ,NADPH2:oxygen oxidoreductase | NADPH + O2 + H+ + 2-Octaprenyl-3-methyl-6-methoxy-1,4-benzoquinone -> H2O + NADP + 2-Octaprenyl-3-methyl-5-hydroxy-6-methoxy-1,4-benzoquinone | cytosol | 1.14.13.- | PB2503_RS03670 and PB2503_RS08775 | -
rxn02832_c0: (1R,6R)-6-hydroxy-2-succinylcyclohexa-2,4-diene-1-carboxylate hydrolyase (2-succinylbenzoate-forming) | SHCHC -> H2O + Succinylbenzoate | cytosol | 4.2.1.113 | - | -
rxn02831_c0: O-Succinylbenzoate:CoA ligase (AMP-forming) | ATP + CoA + Succinylbenzoate -> PPi + AMP + H+ + Succinylbenzoyl-CoA | cytosol | 6.2.1.26 | - | -
rxn02898_c0: O-Succinylbenzoyl-CoA 1,4-dihydroxy-2-naphthoate-lyase | Succinylbenzoyl-CoA -> CoA + 1-4-Dihydroxy-2-naphthoate | cytosol | 4.1.3.36 | - | -
rxn01258_c0: Chorismate hydroxymutase | Chorismate -> Isochorismate | cytosol | 5.4.4.2, 5.4.99.6 | - | -